One subsystem of SRR9206372.asm1 (Gibbons-Lab/2021_microbiome_course_data), a genome-scale metabolic model of an organism or community that the file does not name: 23 reactions and 12 genes.
The model file names no subsystems; reactions are grouped by the subsystem or pathway that their identifiers have in BiGG, VMH, KEGG or MetaCyc, so a group may be only a fragment of its pathway.

1. Homoserine O trans acetylase, EC 2.3.1.31
   Acetyl-CoA + L-Homoserine => O Acetyl L homoserine + CoA  (cytosol)
   Genes: k141_16_126 or k141_16_127

2. O acetylhomoserine  thiol  lyase, EC 2.5.1.49
   O Acetyl L homoserine + Methanethiol => Acetate + H+ + L-Methionine  (cytosol)
   Genes: k141_16_126 or (k141_16_126 and k141_17_100)

3. HCYSS2
   Acetate + H+ + L-Homocysteine + Sulfite + Oxidized thioredoxin => O Acetyl L homoserine + Reduced thioredoxin + Thiosulfate  (cytosol)
   Genes: k141_16_126

4. O acetylhomoserine  thiol  lyase, EC 2.5.1.49
   O Acetyl L homoserine + Hydrogen sulfide => Acetate + H+ + L-Homocysteine  (cytosol)
   Genes: k141_16_126

5. Metb1 (rev), EC 2.5.1.48
   O Acetyl L homoserine + L-Cysteine <=> Acetate + L-Cystathionine + H+  (cytosol)
   Genes: k141_16_126

6. Cystathionine g lyase, EC 4.4.1.1
   L-Cystathionine + H2O => 2-Oxobutanoate + L-Cysteine + Ammonium  (cytosol)
   Genes: k141_16_126

7. O-succinylhomoserine lyase (L-cysteine), EC 2.5.1.48
   L-Cysteine + O-Succinyl-L-homoserine => L-Cystathionine + H+ + Succinate  (cytosol)
   Genes: k141_16_126

8. Cystathionine b-lyase, EC 4.4.1.8
   L-Cystathionine + H2O => L-Homocysteine + Ammonium + Pyruvate  (cytosol)
   Genes: k141_16_126 or k141_54_24

9. Adenosylhomocysteinase, EC 3.3.1.1
   S-Adenosyl-L-homocysteine + H2O <=> Adenosine + L-Homocysteine  (cytosol)
   Genes: k141_30_53

10. Cystathionine beta synthase, EC 4.2.1.22
   L-Homocysteine + L-Serine => L-Cystathionine + H2O  (cytosol)
   Genes: k141_17_100

11. Homocysteine S-methyltransferase, EC 2.1.1.10
   S-Adenosyl-L-methionine + L-Homocysteine => S-Adenosyl-L-homocysteine + H+ + L-Methionine  (cytosol)
   Genes: k141_34_46 or k141_48_55

12. Cytosine 5 methyltransferase, EC 2.1.1.37
   S-Adenosyl-L-methionine + Cytosine <=> 5-Methylcytosine + S-Adenosyl-L-homocysteine + H+  (cytosol)
   Genes: k141_16_96

13. Methionine adenosyltransferase, EC 2.5.1.6
   ATP + H2O + L-Methionine => S-Adenosyl-L-methionine + Phosphate + Diphosphate  (cytosol)
   Genes: k141_56_30

14. Methionine g lyase, EC 4.4.1.11
   H2O + L-Methionine => 2-Oxobutanoate + Methanethiol + Ammonium  (cytosol)
   Genes: k141_16_126

15. Methionine oxidation (spontaneous)
   Hydrogen peroxide + L-Methionine => H2O + L-Methionine Sulfoxide  (cytosol)
   Genes: none (spontaneous)

16. L-methionine-S-oxide reductase, EC 1.8.4.13, 1.8.4.14
   L-Methionine Sulfoxide + Reduced thioredoxin => H2O + L-Methionine + Oxidized thioredoxin  (cytosol)
   Genes: k141_16_36 or k141_54_17 or (k141_16_36 and k141_54_17)

17. Methionine oxidation 2 (spontaneous)
   Hydrogen peroxide + L-Methionine => H2O + L-methionine-R-sulfoxide  (cytosol)
   Genes: none (spontaneous)

18. L-methionine-R-sulfoxide reductase, EC 1.8.4.14
   L-methionine-R-sulfoxide + Reduced thioredoxin => H2O + L-Methionine + Oxidized thioredoxin  (cytosol)
   Genes: k141_16_36 or k141_54_17 or (k141_16_36 and k141_54_17)

19. MS_1
   L-Homocysteine + 5 Methyltetrahydropteroyltri L glutamate C25H36N8O12 <=> Tetrahydropteroyltri L glutamate C24H34N8O12 + L-Methionine  (cytosol)
   Genes: k141_54_58

20. Methionine synthase, EC 2.1.1.13
   5-Methyltetrahydrofolate + L-Homocysteine => H+ + L-Methionine + 5,6,7,8-Tetrahydrofolate  (cytosol)
   Genes: k141_34_46

21. O succinylhomoserine lyase  H2S, EC 2.5.1.-, 2.5.1.48
   Hydrogen sulfide + O-Succinyl-L-homoserine <=> L-Homocysteine + Succinate + H+  (cytosol)
   Genes: k141_16_126

22. O-succinylhomoserine lyase (H2S), EC 2.5.1.-, 2.5.1.48
   Hydrogen sulfide + O-Succinyl-L-homoserine <=> H+ + L-Homocysteine + Succinate  (cytosol)
   Genes: k141_16_126

23. O succinylhomoserine lyase  elimination   reversible, EC 2.5.1.48, 4.2.99.9
   H2O + O-Succinyl-L-homoserine => 2-Oxobutanoate + H+ + Ammonium + Succinate  (cytosol)
   Genes: k141_16_126

Subsystem: Methionine Metabolism